Pyrimidine catabolism in Staphylococcus hominis subsp hominis ZBW5
Subsystem of AGORA2 Staphylococcus hominis subsp hominis ZBW5, a genome-scale metabolic model of Staphylococcus hominis subsp hominis ZBW5, version 2.01. It holds 13 reactions and 14 genes.

reaction | equation | compartment | EC | gene rule | PMID
2DOHMC5DPT: ATP:2-deoxy-5-hydroxymethylcytidine-5-diphosphate phosphotransferase | 2-Deoxy-5-hydroxymethylcytidine-5-diphosphate + ATP ⇌ 2-Deoxy-5-hydroxymethylcytidine-5-triphosphate + ADP | cytosol | - | WP_017176293.1 | -
DCTPAH: dCTP aminohydrolase (dUMP-forming) | dCTP + 2 Water → dUMP + Ammonium + Diphosphate | cytosol | - | A11W_RS0110500 or cdd | -
DCYTD: Deoxycytidine Deaminase | Deoxycytidine + Water + proton → Deoxyuridine + Ammonium | cytosol | 3.5.4.5 | (cdd or A11W_RS0110500) or A11W_RS0107725 | -
DHPM1: Dihydropyrimidinase (5, 6-Dihydrouracil) | 5,6-dihydrouracil + Water → N-carbamoyl-beta-alaninate + proton | cytosol | 3.5.2.2 | A11W_RS0102875 or A11W_RS0105840 | -
DUTPDP: DUTP Diphosphatase | dUTP + Water → dUMP + proton + Diphosphate | cytosol | 3.6.1.-, 3.6.1.23, 3.6.1.9 | WP_017175977.1 or A11W_RS0108990 | -
r0236: 5, 6-Dihydrouracil:NAD+ Oxidoreductase | 5,6-dihydrouracil + Nicotinamide adenine dinucleotide → proton + Nicotinamide adenine dinucleotide - reduced + uracil | cytosol | 1.3.1.1 | WP_017174684.1 or A11W_RS0100950 | -
PYNP2r: Pyrimidine-Nucleoside Phosphorylase (Uracil) | hydrogenphosphate + Uridine ⇌ alpha-D-Ribose 1-phosphate + uracil | cytosol | 2.4.2.2, 2.4.2.3 | WP_017176093.1 or A11W_RS0109745 | -
PYNP1r: pyrimidine nucleoside phosphorylase cytosine | cytosine + alpha-D-Ribose 1-phosphate ⇌ Cytidine + hydrogenphosphate | cytosol | 2.4.2.2 | A11W_RS0109745 or WP_017176093.1 | -
CYTD: Cytidine Deaminase | Cytidine + Water + proton → Ammonium + Uridine | cytosol | 3.5.4.5 | (cdd or A11W_RS0110500) or A11W_RS0107725 | -
r0330: 5, 6-Dihydrothymine:NAD+ Oxidoreductase | proton + Nicotinamide adenine dinucleotide - reduced + Thymine → 5,6-dihydrothymine + Nicotinamide adenine dinucleotide | cytosol | 1.3.1.1 | WP_017174684.1 or A11W_RS0100950 | -
DHPM2: Dihydropyrimidinase (Dihydrothymine) | 5,6-dihydrothymine + Water → 3-Ureidoisobutyrate + proton | cytosol | 3.5.2.2 | A11W_RS0102875 or A11W_RS0105840 | -
r0377: ATP:Deoxycitidine 5-Phosphotransferase | ATP + Deoxycytidine → ADP + dCMP + proton | cytosol | 2.7.1.74 | EGX58_RS03375 | -
DCMPDAi: dCMP deaminase irreversible | dCMP + Water + proton → dUMP + Ammonium | cytosol | - | A11W_RS0110400 | -